AGORA2 Staphylococcus aureus M0144: Methionine and cysteine metabolism
Organism: Staphylococcus aureus M0144
19 reactions and 20 genes.

- 5 Methyltetrahydropteroyltri L glutamate + S-Adenosyl-L-homocysteine + H+ <=> S-Adenosyl-L-methionine + Tetrahydropteroyltri L glutamate in the cytosol. Methyltransferase (EC 2.1.1.-), encoded by UG5_RS09595.
- S-Adenosyl-L-homocysteine + H2O <=> Adenine + S-Ribosyl-L-homocysteine in the cytosol. S-adenosylhomocysteine nucleosidase reversible (EC 3.2.2.9), encoded by UG5_RS15930 and UG5_RS15930.
- S-Ribosyl-L-homocysteine => 4,5-dihydroxy-2,3-pentanedione + L-homocysteine in the cytosol. S-ribosylhomocysteine cleavage enzyme (EC 4.4.1.21), encoded by UG5_RS05095.
- L-homocysteine + L-serine => L-cystathionine + H2O in the cytosol. Cystathionine Beta-Synthase (EC 4.2.1.22), encoded by 1158511.3.1193_8.peg or 1158511.3.1247_5.peg.
- L-cystathionine + H2O => 2-Oxobutanoate + L-cysteine + Ammonium in the cytosol. Cystathionine G-Lyase (EC 4.4.1.1), encoded by UG5_RS09975.
- H2O + O-Succinyl-L-homoserine <=> 2-Oxobutanoate + H+ + Ammonium + Succinate in the cytosol. O-succinylhomoserine lyase (elimination), reversible (EC 4.2.99.9), encoded by UG5_RS09610.
- L-cysteine + O-Succinyl-L-homoserine <=> L-cystathionine + H+ + Succinate in the cytosol. O-succinylhomoserine lyase reversible (EC 4.2.99.9), encoded by UG5_RS09610.
- L-cystathionine + H2O => L-homocysteine + Ammonium + Pyruvate in the cytosol. cystathionine b-lyase (EC 4.4.1.8), encoded by UG5_RS09605.
- 5-Methyltetrahydrofolate + L-homocysteine => H+ + L-methionine + 5,6,7,8-Tetrahydrofolate in the cytosol. Methionine Synthase (EC 2.1.1.13), no gene assigned.
- ATP + H2O + L-methionine => S-Adenosyl-L-methionine + phosphate + Diphosphate in the cytosol. Methionine Adenosyltransferase (EC 2.5.1.6), encoded by UG5_RS16840.
- L-Methionine Sulfoxide + Reduced thioredoxin <=> H2O + L-methionine + Oxidized thioredoxin in the cytosol. L-methionine-S-oxide reductase, reversible (EC 1.8.4.13, 1.8.4.14), encoded by UG5_RS14770 or UG5_RS07665.
- O-Acetyl-L-serine + Reduced thioredoxin + thiosulfate(2-) <=> Acetate + L-cysteine + H+ + Sulfite + Oxidized thioredoxin in the cytosol. cysteine synthase (Thiosulfate) (EC 2.5.1.47), encoded by UG5_RS08425 or UG5_RS10255.
- L-cysteine + H2O => Hydrogen sulfide + Ammonium + Pyruvate in the cytosol. Cysteine Desulfhydrase (EC 4.4.1.1), encoded by UG5_RS09975 or UG5_RS09605.
- O-Acetyl-L-serine + Hydrogen sulfide => Acetate + L-cysteine + H+ in the cytosol. cysteine synthase (EC 2.5.1.47), encoded by 1158511.3.1193_8.peg or 1158511.3.1247_5.peg.
- O-Acetyl-L-homoserine + L-cysteine => Acetate + L-cystathionine + H+ in the cytosol. O-Acetyl-L-homoserine succinate-lyase (adding cysteine) (EC 2.5.1.48), encoded by 1158511.3.1118.peg.
- 5 Methyltetrahydropteroyltri L glutamate + L-homocysteine => L-methionine + Tetrahydropteroyltri L glutamate in the cytosol. 5 methyltetrahydropteroyltriglutamate homocysteine S methyltransferase (EC 2.1.1.14), encoded by 1158511.3.1115_18.peg.
- Acetyl-CoA + L-homoserine <=> O-Acetyl-L-homoserine + CoA in the cytosol. homoserine O-trans-acetylase (EC 2.3.1.31), encoded by 1158511.3.785.peg.
- Acetyl-CoA + L-serine => O-Acetyl-L-serine + CoA in the cytosol. Serine acetyltransferase (EC 2.3.1.30), encoded by 1158511.3.1263_1.peg or 1158511.3.2116_3.peg.
- L-serine => Ammonium + Pyruvate in the cytosol. L-Serine Ammonia-Lyase Ec:4.3.1.17, encoded by UG5_RS07030 and UG5_RS07025.

Genes: UG5_RS09595, UG5_RS15930, UG5_RS09975, UG5_RS09605, 1158511.3.1193_8.peg, 1158511.3.1247_5.peg, UG5_RS08425, UG5_RS10255, 1158511.3.785.peg, UG5_RS16840, 1158511.3.1118.peg, UG5_RS14770, UG5_RS07665, 1158511.3.1115_18.peg, UG5_RS05095, 1158511.3.1263_1.peg, 1158511.3.2116_3.peg, UG5_RS09610, UG5_RS07030, UG5_RS07025